# Phosphotransferase system (PTS) - Haloarcula hispanica ATCC 33960
KEGG pathway hhi02060
Organism: Haloarcula hispanica ATCC 33960 (Prokaryotes > Archaea > Methanobacteriota > Haloarcula)
Genes are placed on KEGG's reference pathway by orthology. The organism may not use every step.
Class: Environmental Information Processing > Membrane transport

## Interactions and regulation (reference wiring, genes placed by orthology)
  ptsI activates hpr by phosphorylation.
  hpr activates ptsC/ptsB/ptsA by phosphorylation.
  fruK is linked to beta-D-Fructose 1,6-bisphosphate (relation type not given).

## Genes
  ptsI (HAH_5174): phosphoenolpyruvate-protein phosphotransferase [K08483; EC 2.7.3.9]
  hpr (HAH_5175): phosphocarrier protein Hpr [K02784]
  ptsC (HAH_5177): sugar phosphotransferase system IIC component [K02770; EC 2.7.1.202]
  ptsB (HAH_5173): phosphotransferase system IIB component [K02769; EC 2.7.1.202]
  ptsA (HAH_5176): sugar phosphotransferase system IIA component [K02768; EC 2.7.1.202]
  fruK (HAH_1077): 1-phosphofructokinase [K00882; EC 2.7.1.56]
